One subsystem of AGORA2 Salmonella enterica subsp enterica serovar Enteritidis str 561362 9 7, a genome-scale metabolic model of Salmonella enterica subsp enterica serovar Enteritidis str 561362 9 7, version 2.01: 406 reactions (part 1 of 2).

1. (S)-propane-1,2-diol diffusion extracellular to periplasm
   (S)-propane-1,2-diol [extracellular space] <-> (S)-propane-1,2-diol [periplasm]

2. S-Propane-1,2-diol facilitated transport, periplasmatic
   (S)-propane-1,2-diol [periplasm] <-> (S)-propane-1,2-diol [cytosol]

3. 1,5-Diaminopentane diffusion extracellular to periplasm
   1,5-Diaminopentane [extracellular space] <-> 1,5-Diaminopentane [periplasm]

4. Lysine/Cadaverine antiporter, periplasmatic
   1,5-Diaminopentane [cytosol] + proton [periplasm] + L-lysine [periplasm] <-> 1,5-Diaminopentane [periplasm] + proton [cytosol] + L-lysine [cytosol]

5. L-lysine reversible transport via proton symport, periplasmatic
   proton [periplasm] + L-lysine [periplasm] <-> proton [cytosol] + L-lysine [cytosol]

6. L-lysine transport out via proton antiport (cytoplasm to extracellular), periplasmatic
   proton [periplasm] + L-lysine [cytosol] -> proton [cytosol] + L-lysine [periplasm]

7. L-lysine diffusion extracellular to periplasm
   L-lysine [extracellular space] <-> L-lysine [periplasm]

8. 1,5-Diaminopentane (cadaverine) export, periplasmatic
   1,5-Diaminopentane [cytosol] -> 1,5-Diaminopentane [periplasm]

9. 2-Dehydro-3-deoxy-D-gluconate diffusion extracellular to periplasm
   2-Dehydro-3-deoxy-D-gluconate [extracellular space] <-> 2-Dehydro-3-deoxy-D-gluconate [periplasm]

10. 2-dehydro-3-deoxy-D-gluconate transport via proton symport, reversible, periplasmatic
   2-Dehydro-3-deoxy-D-gluconate [periplasm] + proton [periplasm] <-> 2-Dehydro-3-deoxy-D-gluconate [cytosol] + proton [cytosol]

11. 2-Demethylmenaquinone 8 diffusion extracellular to periplasm
   2-Demethylmenaquinone 8 [extracellular space] <-> 2-Demethylmenaquinone 8 [periplasm]

12. 2-Demethylmenaquinone 8 uptake via ABC transporter, periplasmatic
   2-Demethylmenaquinone 8 [periplasm] + ATP [cytosol] + Water [cytosol] -> 2-Demethylmenaquinone 8 [cytosol] + ADP [cytosol] + proton [cytosol] + hydrogenphosphate [cytosol]

13. (3,4-dihydroxyphenyl)acetate diffusion extracellular to periplasm
   (3,4-dihydroxyphenyl)acetate [extracellular space] <-> (3,4-dihydroxyphenyl)acetate [periplasm]

14. (3,4-dihydroxyphenyl)acetate transport in via proton symport reversible, periplasmatic
   (3,4-dihydroxyphenyl)acetate [periplasm] + proton [periplasm] <-> (3,4-dihydroxyphenyl)acetate [cytosol] + proton [cytosol]

15. L-dopa diffusion extracellular to periplasm
   L-dopa [extracellular space] <-> L-dopa [periplasm]

16. L-Dopa/Dopamine antiport, periplasmatic
   L-dopa [periplasm] + Dopamine [cytosol] <-> L-dopa [cytosol] + Dopamine [periplasm]

17. Dopamine diffusion extracellular to periplasm
   Dopamine [extracellular space] <-> Dopamine [periplasm]

18. 3-Hydroxyphenylacetate diffusion extracellular to periplasm
   3-Hydroxyphenylacetate [extracellular space] <-> 3-Hydroxyphenylacetate [periplasm]

19. 3-Hydroxyphenylacetate transport in via proton symport reversible, periplasmatic
   3-Hydroxyphenylacetate [periplasm] + proton [periplasm] <-> 3-Hydroxyphenylacetate [cytosol] + proton [cytosol]

20. 4-Aminobutanoate diffusion extracellular to periplasm
   4-Aminobutanoate [extracellular space] <-> 4-Aminobutanoate [periplasm]

21. Transport of 4-Aminobutyrate  via Proton Symport, Reversible, periplasmatic
   4-Aminobutanoate [periplasm] + proton [periplasm] <-> 4-Aminobutanoate [cytosol] + proton [cytosol]

22. 5-aminosalicylic acid (Mesalamine) diffusion extracellular to periplasm
   5-Aminosalicylic Acid (Mesalamine) [extracellular space] <-> 5-Aminosalicylic Acid (Mesalamine) [periplasm]

23. 5-aminosalicylic acid permease, periplasmatic
   5-Aminosalicylic Acid (Mesalamine) [periplasm] <-> 5-Aminosalicylic Acid (Mesalamine) [cytosol]

24. 5-Fluorouracil diffusion extracellular to periplasm
   5-Fluorouracil [extracellular space] <-> 5-Fluorouracil [periplasm]

25. 5-Fluorouracil transport via Faciliated Diffusion, periplasmatic
   5-Fluorouracil [periplasm] <-> 5-Fluorouracil [cytosol]

26. 7-Aminoclonazepam diffusion extracellular to periplasm
   7-Aminoclonazepam [extracellular space] <-> 7-Aminoclonazepam [periplasm]

27. N-Acetyl-5-Aminosalicylic Acid permease, periplasmatic
   N-Acetyl-5-Aminosalicylic Acid [cytosol] <-> N-Acetyl-5-Aminosalicylic Acid [periplasm]

28. N-Acetyl-5-Aminosalicylic Acid diffusion extracellular to periplasm
   N-Acetyl-5-Aminosalicylic Acid [extracellular space] <-> N-Acetyl-5-Aminosalicylic Acid [periplasm]

29. acetaldehyde diffusion extracellular to periplasm
   Acetaldehyde [extracellular space] <-> Acetaldehyde [periplasm]

30. Acetaldehyde Reversible Transport, periplasmatic
   Acetaldehyde [periplasm] <-> Acetaldehyde [cytosol]

31. N-acetyl-D-glucosamine diffusion extracellular to periplasm
   N-acetyl-D-glucosamine [extracellular space] <-> N-acetyl-D-glucosamine [periplasm]

32. N-acetylglucosamine transport via proton symport irreversible, periplasmatic
   N-acetyl-D-glucosamine [periplasm] + proton [periplasm] -> N-acetyl-D-glucosamine [cytosol] + proton [cytosol]

33. N-Acetyl-D-glucosamine transport via PEP:Pyr PTS, periplasmatic
   N-acetyl-D-glucosamine [periplasm] + Phosphoenolpyruvate [cytosol] -> N-acetyl-D-glucosamine 6-phosphate(2-) [cytosol] + Pyruvate [cytosol]

34. Transport of Pyruvate Reversible via Proton Symport, periplasmatic
   proton [periplasm] + Pyruvate [periplasm] <-> proton [cytosol] + Pyruvate [cytosol]

35. N-Acetylisoniazid permease, periplasmatic
   N-Acetylisoniazid [cytosol] <-> N-Acetylisoniazid [periplasm]

36. N-Acetylisoniazid diffusion extracellular to periplasm
   N-Acetylisoniazid [extracellular space] <-> N-Acetylisoniazid [periplasm]

37. N-acetylneuraminate diffusion extracellular to periplasm
   N-acetylneuraminate [extracellular space] <-> N-acetylneuraminate [periplasm]

38. N-acetylneuraminic acid uptake via ABC transporter, periplasmatic
   N-acetylneuraminate [periplasm] + ATP [cytosol] + Water [cytosol] -> N-acetylneuraminate [cytosol] + ADP [cytosol] + proton [cytosol] + hydrogenphosphate [cytosol]

39. acetate diffusion extracellular to periplasm
   Acetate [extracellular space] <-> Acetate [periplasm]

40. acetate transporter, periplasmatic
   Acetate [periplasm] <-> Acetate [cytosol]

41. Adenine diffusion extracellular to periplasm
   Adenine [extracellular space] <-> Adenine [periplasm]

42. Adenosylcobalamin diffusion extracellular to periplasm
   Adenosylcobalamin [extracellular space] <-> Adenosylcobalamin [periplasm]

43. Adenosylcobalamin transport via ABC system, periplasmatic
   Adenosylcobalamin [periplasm] + ATP [cytosol] + Water [cytosol] -> Adenosylcobalamin [cytosol] + ADP [cytosol] + proton [cytosol] + hydrogenphosphate [cytosol]

44. Release of B12 by SIMPle Diffusion, periplasmatic
   Adenosylcobalamin [cytosol] -> Adenosylcobalamin [periplasm]

45. 2-Oxoglutarate diffusion extracellular to periplasm
   2-Oxoglutarate [extracellular space] <-> 2-Oxoglutarate [periplasm]

46. 2-oxoglutarate reversible transport via symport, periplasmatic
   2-Oxoglutarate [periplasm] + proton [periplasm] <-> 2-Oxoglutarate [cytosol] + proton [cytosol]

47. L-alanyl-L-aspartate diffusion extracellular to periplasm
   L-alanyl-L-aspartate [extracellular space] <-> L-alanyl-L-aspartate [periplasm]

48. L-alanyl-L-aspartate transport via ABC system, periplasmatic
   L-alanyl-L-aspartate [periplasm] + ATP [cytosol] + Water [cytosol] -> ADP [cytosol] + L-alanyl-L-aspartate [cytosol] + proton [cytosol] + hydrogenphosphate [cytosol]

49. L-alanyl-L-glutamine diffusion extracellular to periplasm
   L-alanyl-L-glutamine [extracellular space] <-> L-alanyl-L-glutamine [periplasm]

50. L-alanyl-L-glutamine transport via ABC system, periplasmatic
   L-alanyl-L-glutamine [periplasm] + ATP [cytosol] + Water [cytosol] -> ADP [cytosol] + L-alanyl-L-glutamine [cytosol] + proton [cytosol] + hydrogenphosphate [cytosol]

51. L-alanyl-L-glutamate diffusion extracellular to periplasm
   L-alanyl-L-glutamate [extracellular space] <-> L-alanyl-L-glutamate [periplasm]

52. L-alanyl-L-glutamate transport via ABC system, periplasmatic
   L-alanyl-L-glutamate [periplasm] + ATP [cytosol] + Water [cytosol] -> ADP [cytosol] + L-alanyl-L-glutamate [cytosol] + proton [cytosol] + hydrogenphosphate [cytosol]

53. L-alanylglycine diffusion extracellular to periplasm
   L-alanylglycine [extracellular space] <-> L-alanylglycine [periplasm]

54. L-alanylglycine transport via ABC system, periplasmatic
   L-alanylglycine [periplasm] + ATP [cytosol] + Water [cytosol] -> ADP [cytosol] + L-alanylglycine [cytosol] + proton [cytosol] + hydrogenphosphate [cytosol]

55. L-alanyl-L-histidine diffusion extracellular to periplasm
   L-alanyl-L-histidine [extracellular space] <-> L-alanyl-L-histidine [periplasm]

56. L-alanyl-L-histidine transport via ABC system, periplasmatic
   L-alanyl-L-histidine [periplasm] + ATP [cytosol] + Water [cytosol] -> ADP [cytosol] + L-alanyl-L-histidine [cytosol] + proton [cytosol] + hydrogenphosphate [cytosol]

57. L-alanyl-L-leucine diffusion extracellular to periplasm
   L-alanyl-L-leucine [extracellular space] <-> L-alanyl-L-leucine [periplasm]

58. L-alanyl-L-leucine transport via ABC system, periplasmatic
   L-alanyl-L-leucine [periplasm] + ATP [cytosol] + Water [cytosol] -> ADP [cytosol] + L-alanyl-L-leucine [cytosol] + proton [cytosol] + hydrogenphosphate [cytosol]

59. L-alanyl-L-threonine diffusion extracellular to periplasm
   L-alanyl-L-threonine [extracellular space] <-> L-alanyl-L-threonine [periplasm]

60. L-alanyl-L-threonine transport via ABC system, periplasmatic
   L-alanyl-L-threonine [periplasm] + ATP [cytosol] + Water [cytosol] -> ADP [cytosol] + L-alanyl-L-threonine [cytosol] + proton [cytosol] + hydrogenphosphate [cytosol]

61. D-alanine diffusion extracellular to periplasm
   D-alanine [extracellular space] <-> D-alanine [periplasm]

62. D-Alanine Transport via Proton Symport, periplasmatic
   D-alanine [periplasm] + proton [periplasm] <-> D-alanine [cytosol] + proton [cytosol]

63. L-alanine diffusion extracellular to periplasm
   L-alanine [extracellular space] <-> L-alanine [periplasm]

64. Transport of Alanine via Pat4, periplasmatic
   L-alanine [periplasm] <-> L-alanine [cytosol]

65. L-alanine transport in via proton symport, periplasmatic
   L-alanine [periplasm] + proton [periplasm] -> L-alanine [cytosol] + proton [cytosol]

66. Allantoin diffusion extracellular to periplasm
   Allantoin [extracellular space] <-> Allantoin [periplasm]

67. Allatoin transport in via proton symport, periplasmatic
   Allantoin [periplasm] + proton [periplasm] <-> Allantoin [cytosol] + proton [cytosol]

68. 7-Amino Nitrozepam diffusion extracellular to periplasm
   7-Amino Nitrozepam [extracellular space] <-> 7-Amino Nitrozepam [periplasm]

69. L-arabinose diffusion extracellular to periplasm
   L-arabinose [extracellular space] <-> L-arabinose [periplasm]

70. L-arabinose transport via ABC system, periplasmatic, EC 3.6.3.17
   L-arabinose [periplasm] + ATP [cytosol] + Water [cytosol] -> ADP [cytosol] + L-arabinose [cytosol] + proton [cytosol] + hydrogenphosphate [cytosol]

71. Arbutin diffusion extracellular to periplasm
   Arbutin [extracellular space] <-> Arbutin [periplasm]

72. arbutin transport via PEP:Pyr PTS, periplasmatic
   Arbutin [periplasm] + Phosphoenolpyruvate [cytosol] -> Arbutin 6-phosphate [cytosol] + Pyruvate [cytosol]

73. L-arginine diffusion extracellular to periplasm
   L-arginine [extracellular space] <-> L-arginine [periplasm]

74. Y+Lat2 Utilized Transport, periplasmatic
   L-arginine [periplasm] + Ornithine [cytosol] <-> L-arginine [cytosol] + Ornithine [periplasm]

75. ornithine transport via ABC system, periplasmatic, EC 3.6.3.21
   ATP [cytosol] + Water [cytosol] + Ornithine [periplasm] -> ADP [cytosol] + proton [cytosol] + Ornithine [cytosol] + hydrogenphosphate [cytosol]

76. orntithine reversible transport in via proton symport, periplasmatic
   proton [periplasm] + Ornithine [periplasm] <-> proton [cytosol] + Ornithine [cytosol]

77. putrescine/ornithine antiporter, periplasmatic
   Ornithine [cytosol] + Putrescine [periplasm] <-> Ornithine [periplasm] + Putrescine [cytosol]

78. Ornithine diffusion extracellular to periplasm
   Ornithine [extracellular space] <-> Ornithine [periplasm]

79. L-aspartate diffusion extracellular to periplasm
   L-aspartate [extracellular space] <-> L-aspartate [periplasm]

80. L-aspartate transport via ABC system, periplasmatic, EC 3.6.3.21
   L-aspartate [periplasm] + ATP [cytosol] + Water [cytosol] -> ADP [cytosol] + L-aspartate [cytosol] + proton [cytosol] + hydrogenphosphate [cytosol]

81. Aspartate transport via proton symport (2 H) irreversible, periplasmatic
   L-aspartate [periplasm] + 2 proton [periplasm] -> L-aspartate [cytosol] + 2 proton [cytosol]

82. L-asparate transport via proton symport (3 H), periplasmatic
   L-aspartate [periplasm] + 3 proton [periplasm] -> L-aspartate [cytosol] + 3 proton [cytosol]

83. (R)-3-hydroxybutyrate diffusion extracellular to periplasm
   (R)-3-hydroxybutyrate [extracellular space] <-> (R)-3-hydroxybutyrate [periplasm]

84. Transport of (R)-3-hydroxybutanoate [extraorganism-cytosol](passive), periplasmatic
   (R)-3-hydroxybutyrate [periplasm] <-> (R)-3-hydroxybutyrate [cytosol]

85. Benzamide transport via proton symport, periplasm
   Benzamide [periplasm] + proton [periplasm] <-> Benzamide [cytosol] + proton [cytosol]

86. beta-glucuronidase reaction product export Benzoate, periplasmatic
   benzoate [cytosol] -> benzoate [periplasm]

87. benzoate diffusion extracellular to periplasm
   benzoate [extracellular space] <-> benzoate [periplasm]

88. calcium(2+) diffusion extracellular to periplasm, EC 3.6.3.8
   calcium(2+) [extracellular space] <-> calcium(2+) [periplasm]

89. Calcium transport via proton antiport, irreversible, periplasmatic
   calcium(2+) [periplasm] + proton [cytosol] -> calcium(2+) [cytosol] + proton [periplasm]

90. Cob(I)alamin diffusion extracellular to periplasm
   Cob(I)alamin [extracellular space] <-> Cob(I)alamin [periplasm]

91. Cob(1)alamin transport via ABC system, periplasmatic, EC 3.6.3.33
   ATP [cytosol] + Cob(I)alamin [periplasm] + Water [cytosol] -> ADP [cytosol] + Cob(I)alamin [cytosol] + proton [cytosol] + hydrogenphosphate [cytosol]

92. Cobalamin secretion, periplasmatic
   Cob(I)alamin [cytosol] -> Cob(I)alamin [periplasm]

93. Cob(II)alamin diffusion extracellular to periplasm
   Cob(II)alamin [extracellular space] <-> Cob(II)alamin [periplasm]

94. Cob(II)alamin transport via ABC system, periplasmatic
   ATP [cytosol] + Cob(II)alamin [periplasm] + Water [cytosol] -> ADP [cytosol] + Cob(II)alamin [cytosol] + proton [cytosol] + hydrogenphosphate [cytosol]

95. cadmium transport out via ABC system, periplasmatic
   ATP [cytosol] + Cadmium [cytosol] + Water [cytosol] -> ADP [cytosol] + Cadmium [periplasm] + proton [cytosol] + hydrogenphosphate [cytosol]

96. Cadmium diffusion extracellular to periplasm
   Cadmium [extracellular space] <-> Cadmium [periplasm]

97. L-cysteinylglycine diffusion extracellular to periplasm
   L-cysteinylglycine [extracellular space] <-> L-cysteinylglycine [periplasm]

98. L-cysteinylglycine transport via ABC system, periplasmatic
   ATP [cytosol] + L-cysteinylglycine [periplasm] + Water [cytosol] -> ADP [cytosol] + L-cysteinylglycine [cytosol] + proton [cytosol] + hydrogenphosphate [cytosol]

99. Chloramphenicol diffusion extracellular to periplasm
   Chloramphenicol [extracellular space] <-> Chloramphenicol [periplasm]

100. Citrate diffusion extracellular to periplasm
   Citrate [extracellular space] <-> Citrate [periplasm]

101. citrate transport in via proton symport, periplasmatic
   Citrate [periplasm] + proton [periplasm] -> Citrate [cytosol] + proton [cytosol]

102. Citrate transport via succinate antiport, periplasmatic
   Citrate [periplasm] + Succinate [cytosol] <-> Citrate [cytosol] + Succinate [periplasm]

103. succinate transport via proton symport (2 H), periplasmatic
   2 proton [periplasm] + Succinate [periplasm] -> 2 proton [cytosol] + Succinate [cytosol]

104. Succinate transport via diffusion, periplasmatic
   Succinate [cytosol] <-> Succinate [periplasm]

105. Succintate transport via proton symport (3 H), periplasmatic
   3 proton [periplasm] + Succinate [periplasm] -> 3 proton [cytosol] + Succinate [cytosol]

106. Succinate diffusion extracellular to periplasm
   Succinate [extracellular space] <-> Succinate [periplasm]

107. Chloride diffusion extracellular to periplasm
   Chloride [extracellular space] <-> Chloride [periplasm]

108. Major Facilitator(MFS) TCDB:2.A.1.14.6, periplasmatic
   Chloride [periplasm] <-> Chloride [cytosol]

109. carbon dioxide diffusion extracellular to periplasm
   Carbon dioxide [extracellular space] <-> Carbon dioxide [periplasm]

110. CO2 Transporter via Diffusion, periplasmatic
   Carbon dioxide [periplasm] <-> Carbon dioxide [cytosol]

111. Co2+ diffusion extracellular to periplasm
   Co2+ [extracellular space] <-> Co2+ [periplasm]

112. cobalt transport in/out via permease (no H+), periplasmatic
   Co2+ [cytosol] <-> Co2+ [periplasm]

113. L-Carnitine diffusion extracellular to periplasm
   L-Carnitine [extracellular space] <-> L-Carnitine [periplasm]

114. Carnitine/butyrobetaine antiporter, periplasmatic
   L-Carnitine [periplasm] + gamma-butyrobetaine [cytosol] <-> L-Carnitine [cytosol] + gamma-butyrobetaine [periplasm]

115. gamma-butyrobetaine diffusion extracellular to periplasm
   gamma-butyrobetaine [extracellular space] <-> gamma-butyrobetaine [periplasm]

116. cytosine diffusion extracellular to periplasm
   cytosine [extracellular space] <-> cytosine [periplasm]

117. cytosine transport in via proton symport, periplasmatic
   cytosine [periplasm] + proton [periplasm] -> cytosine [cytosol] + proton [cytosol]

118. crotonobetaine diffusion extracellular to periplasm
   crotonobetaine [extracellular space] <-> crotonobetaine [periplasm]

119. Crotonobetaine transport, periplasmatic
   crotonobetaine [cytosol] -> crotonobetaine [periplasm]

120. Cu2+ diffusion extracellular to periplasm
   Cu2+ [extracellular space] <-> Cu2+ [periplasm]

121. Copper transport via ABC system, periplasmatic
   ATP [cytosol] + Cu2+ [periplasm] + Water [cytosol] -> ADP [cytosol] + Cu2+ [cytosol] + proton [cytosol] + hydrogenphosphate [cytosol]

122. Copper export via ATPase, periplasmatic
   ATP [cytosol] + Cu2+ [cytosol] + Water [cytosol] -> ADP [cytosol] + Cu2+ [periplasm] + proton [cytosol] + hydrogenphosphate [cytosol]

123. L-cysteine diffusion extracellular to periplasm
   L-cysteine [extracellular space] <-> L-cysteine [periplasm]

124. L-cysteine reversible transport via proton symport, periplasmatic
   L-cysteine [periplasm] + proton [periplasm] <-> L-cysteine [cytosol] + proton [cytosol]

125. Clonazepam diffusion extracellular to periplasm
   Clonazepam [extracellular space] <-> Clonazepam [periplasm]

126. Gemcitabine diffusion extracellular to periplasm
   Gemcitabine [extracellular space] <-> Gemcitabine [periplasm]

127. Cytidine Deaminase (Gemcitabine), periplasmatic
   Gemcitabine + Water + proton -> 2,2-Difluorodeoxyuridine + Ammonium  (periplasm)

128. 2,2-Difluorodeoxyuridine diffusion extracellular to periplasm
   2,2-Difluorodeoxyuridine [extracellular space] <-> 2,2-Difluorodeoxyuridine [periplasm]

129. Dimethyl sulfoxide diffusion extracellular to periplasm
   Dimethyl sulfoxide [extracellular space] <-> Dimethyl sulfoxide [periplasm]

130. Dimethyl sulfide diffusion extracellular to periplasm
   Dimethyl sulfide [extracellular space] <-> Dimethyl sulfide [periplasm]

131. 2-deoxy-D-ribose diffusion extracellular to periplasm
   2-deoxy-D-ribose [extracellular space] <-> 2-deoxy-D-ribose [periplasm]

132. Deoxyribose transport via ABC system, periplasmatic
   ATP [cytosol] + 2-deoxy-D-ribose [periplasm] + Water [cytosol] -> ADP [cytosol] + 2-deoxy-D-ribose [cytosol] + proton [cytosol] + hydrogenphosphate [cytosol]

133. etha[c] diffusion extracellular to periplasm
   Ethanolamine [extracellular space] <-> Ethanolamine [periplasm]

134. Ethanolamine transport in via proton symport, periplasmatic
   Ethanolamine [periplasm] + proton [periplasm] -> Ethanolamine [cytosol] + proton [cytosol]

135. ethanol diffusion extracellular to periplasm
   Ethanol [extracellular space] <-> Ethanol [periplasm]

136. ethanol reversible transport via proton symport, periplasmatic
   Ethanol [periplasm] + proton [periplasm] <-> Ethanol [cytosol] + proton [cytosol]

137. 5-Fluorocytosine diffusion extracellular to periplasm
   5-Fluorocytosine [extracellular space] <-> 5-Fluorocytosine [periplasm]

138. 5-fluorocytosine transport via Faciliated Diffusion, periplasmatic
   5-Fluorocytosine [periplasm] <-> 5-Fluorocytosine [cytosol]

139. Fe2+ diffusion extracellular to periplasm
   Fe2+ [extracellular space] <-> Fe2+ [periplasm]

140. iron (II) transport via ABC system, periplasmatic
   ATP [cytosol] + Fe2+ [periplasm] + Water [cytosol] -> ADP [cytosol] + Fe2+ [cytosol] + proton [cytosol] + hydrogenphosphate [cytosol]

141. Fe3+ diffusion extracellular to periplasm
   Fe3+ [extracellular space] <-> Fe3+ [periplasm]

142. iron (III) transport via ABC system, periplasmatic, EC 3.6.3.30
   ATP [cytosol] + Fe3+ [periplasm] + Water [cytosol] -> ADP [cytosol] + Fe3+ [cytosol] + proton [cytosol] + hydrogenphosphate [cytosol]

143. Ferrichrome diffusion extracellular to periplasm
   Ferrichrome [extracellular space] <-> Ferrichrome [periplasm]

144. Ferrichrome transport via ABC module, periplasmatic, EC 3.6.3.34
   ATP [cytosol] + Ferrichrome [periplasm] + Water [cytosol] -> ADP [cytosol] + Ferrichrome [cytosol] + proton [cytosol] + hydrogenphosphate [cytosol]

145. Formate diffusion extracellular to periplasm
   Formate [extracellular space] <-> Formate [periplasm]

146. formate transport in via proton symport, periplasmatic
   Formate [periplasm] + proton [periplasm] <-> Formate [cytosol] + proton [cytosol]

147. D-Fructose diffusion extracellular to periplasm
   D-Fructose [extracellular space] <-> D-Fructose [periplasm]

148. D-fructose transport via PEP:Pyr PTS, periplasmatic
   D-Fructose [periplasm] + Phosphoenolpyruvate [cytosol] -> D-Fructose 1-phosphate [cytosol] + Pyruvate [cytosol]

149. L-Fucose 1-phosphate diffusion extracellular to periplasm
   L-Fucose 1-phosphate [extracellular space] <-> L-Fucose 1-phosphate [periplasm]

150. Fucose 1-phosphate transport via phosphate antiport, periplasmatic
   L-Fucose 1-phosphate [periplasm] + 2 hydrogenphosphate [cytosol] <-> L-Fucose 1-phosphate [cytosol] + 2 hydrogenphosphate [periplasm]

151. L-fucose diffusion extracellular to periplasm
   L-fucose [extracellular space] <-> L-fucose [periplasm]

152. L-fucose transport via proton symport (2 per proton), periplasmatic
   2 L-fucose [periplasm] + proton [periplasm] <-> 2 L-fucose [cytosol] + proton [cytosol]

153. Fumarate diffusion extracellular to periplasm
   Fumarate [extracellular space] <-> Fumarate [periplasm]

154. Fumarate transport via proton symport (2 H), periplasmatic
   Fumarate [periplasm] + 2 proton [periplasm] -> Fumarate [cytosol] + 2 proton [cytosol]

155. fumarate reversible transport via symport, periplasmatic
   Fumarate [periplasm] + proton [periplasm] <-> Fumarate [cytosol] + proton [cytosol]

156. D-Glucose 6-phosphate diffusion extracellular to periplasm
   D-Glucose 6-phosphate [extracellular space] <-> D-Glucose 6-phosphate [periplasm]

157. Glucose-6-phosphate transport via phosphate antiport, periplasmatic
   D-Glucose 6-phosphate [periplasm] + 2 hydrogenphosphate [cytosol] -> D-Glucose 6-phosphate [cytosol] + 2 hydrogenphosphate [periplasm]

158. D-Galactonate diffusion extracellular to periplasm
   D-Galactonate [extracellular space] <-> D-Galactonate [periplasm]

159. D-galactonate transport via proton symport, reversible, periplasmatic
   D-Galactonate [periplasm] + proton [periplasm] <-> D-Galactonate [cytosol] + proton [cytosol]

160. D-Galactarate diffusion extracellular to periplasm
   D-Galactarate [extracellular space] <-> D-Galactarate [periplasm]

161. galactarate transport in via proton symport, periplasmatic
   D-Galactarate [periplasm] + proton [periplasm] <-> D-Galactarate [cytosol] + proton [cytosol]

162. galactitol diffusion extracellular to periplasm
   galactitol [extracellular space] <-> galactitol [periplasm]

163. Galactitol transport via PEP:Pyr PTS, periplasmatic
   galactitol [periplasm] + Phosphoenolpyruvate [cytosol] -> Galactitol 1-phosphate [cytosol] + Pyruvate [cytosol]

164. galacturonate transport in via proton symport, periplasmatic
   D-Galacturonate [cytosol] + proton [cytosol] <-> D-Galacturonate [periplasm] + proton [periplasm]

165. D-Galacturonate diffusion extracellular to periplasm
   D-Galacturonate [extracellular space] <-> D-Galacturonate [periplasm]

166. D-Galactose diffusion extracellular to periplasm
   D-Galactose [extracellular space] <-> D-Galactose [periplasm]

167. D-galactose transport via ABC system, periplasmatic, EC 3.6.3.17
   ATP [cytosol] + D-Galactose [periplasm] + Water [cytosol] -> ADP [cytosol] + D-Galactose [cytosol] + proton [cytosol] + hydrogenphosphate [cytosol]

168. D-Galactose Transport via Proton Symport, periplasmatic
   D-Galactose [periplasm] + 2 proton [periplasm] <-> D-Galactose [cytosol] + 2 proton [cytosol]

169. D-Glucosamine diffusion extracellular to periplasm
   D-Glucosamine [extracellular space] <-> D-Glucosamine [periplasm]

170. D-glucosamine transport via PEP:Pyr PTS, periplasmatic
   D-Glucosamine [periplasm] + Phosphoenolpyruvate [cytosol] -> D-Glucosamine 6-phosphate [cytosol] + Pyruvate [cytosol]

171. glucosamine transport (proton symport), periplasmatic
   D-Glucosamine [periplasm] + proton [periplasm] <-> D-Glucosamine [cytosol] + proton [cytosol]

172. gamma-butyrobetaine transport, periplasmatic
   gamma-butyrobetaine [cytosol] -> gamma-butyrobetaine [periplasm]

173. glycolaldehyde diffusion extracellular to periplasm
   glycolaldehyde [extracellular space] <-> glycolaldehyde [periplasm]

174. Glycoaldehydye reversible transport, periplasmatic
   glycolaldehyde [periplasm] <-> glycolaldehyde [cytosol]

175. D-gluconate diffusion extracellular to periplasm
   D-gluconate [extracellular space] <-> D-gluconate [periplasm]

176. D-gluconate transport via proton symport, reversible, periplasmatic
   D-gluconate [periplasm] + proton [periplasm] <-> D-gluconate [cytosol] + proton [cytosol]

177. D-glucarate(2-) diffusion extracellular to periplasm
   D-glucarate(2-) [extracellular space] <-> D-glucarate(2-) [periplasm]

178. glucarate transport in via proton symport, periplasmatic
   D-glucarate(2-) [periplasm] + proton [periplasm] <-> D-glucarate(2-) [cytosol] + proton [cytosol]

179. D-glucuronate diffusion extracellular to periplasm
   D-glucuronate [extracellular space] <-> D-glucuronate [periplasm]

180. glucuronate transport in via proton symport, periplasmatic
   D-glucuronate [periplasm] + proton [periplasm] <-> D-glucuronate [cytosol] + proton [cytosol]

181. D-glucose diffusion extracellular to periplasm
   D-glucose [extracellular space] <-> D-glucose [periplasm]

182. D-glucose transport via ABC system, periplasmatic, EC 3.6.3.17
   ATP [cytosol] + D-glucose [periplasm] + Water [cytosol] -> ADP [cytosol] + D-glucose [cytosol] + proton [cytosol] + hydrogenphosphate [cytosol]

183. D-glucose transport via PEP:Pyr PTS, periplasmatic
   D-glucose [periplasm] + Phosphoenolpyruvate [cytosol] -> D-Glucose 6-phosphate [cytosol] + Pyruvate [cytosol]

184. D-glucose transport in via proton symport, periplasmatic
   D-glucose [periplasm] + proton [periplasm] -> D-glucose [cytosol] + proton [cytosol]

185. L-glutamine diffusion extracellular to periplasm
   L-glutamine [extracellular space] <-> L-glutamine [periplasm]

186. L-glutamine transport via ABC system, periplasmatic, EC 3.6.3.21
   ATP [cytosol] + L-glutamine [periplasm] + Water [cytosol] -> ADP [cytosol] + L-glutamine [cytosol] + proton [cytosol] + hydrogenphosphate [cytosol]

187. L-glutamate diffusion extracellular to periplasm
   L-glutamate [extracellular space] <-> L-glutamate [periplasm]

188. L-glutamate transport via ABC system, periplasmatic, EC 3.6.3.21
   ATP [cytosol] + L-glutamate [periplasm] + Water [cytosol] -> ADP [cytosol] + L-glutamate [cytosol] + proton [cytosol] + hydrogenphosphate [cytosol]

189. L-glutamate transport via proton symport, reversible, periplasmatic
   L-glutamate [periplasm] + proton [periplasm] <-> L-glutamate [cytosol] + proton [cytosol]

190. Major Facilitator (Mfs) Tcdb:2.A.18.6.3, periplasmatic
   L-glutamate [periplasm] + Sodium [periplasm] -> L-glutamate [cytosol] + Sodium [cytosol]

191. Glycyl-L-asparagine diffusion extracellular to periplasm
   Glycyl-L-asparagine [extracellular space] <-> Glycyl-L-asparagine [periplasm]

192. Glycyl-L-asparagine transport via ABC system, periplasmatic
   ATP [cytosol] + Glycyl-L-asparagine [periplasm] + Water [cytosol] -> ADP [cytosol] + Glycyl-L-asparagine [cytosol] + proton [cytosol] + hydrogenphosphate [cytosol]

193. Glycyl-L-aspartate diffusion extracellular to periplasm
   Glycyl-L-aspartate [extracellular space] <-> Glycyl-L-aspartate [periplasm]

194. Glycyl-L-aspartate transport via ABC system, periplasmatic
   ATP [cytosol] + Glycyl-L-aspartate [periplasm] + Water [cytosol] -> ADP [cytosol] + Glycyl-L-aspartate [cytosol] + proton [cytosol] + hydrogenphosphate [cytosol]

195. glycine betaine diffusion extracellular to periplasm
   glycine betaine [extracellular space] <-> glycine betaine [periplasm]

196. Glycine betaine transport via ABC system, periplasmatic
   ATP [cytosol] + glycine betaine [periplasm] + Water [cytosol] -> ADP [cytosol] + glycine betaine [cytosol] + proton [cytosol] + hydrogenphosphate [cytosol]

197. Glycerol 3-phosphate diffusion extracellular to periplasm
   Glycerol 3-phosphate [extracellular space] <-> Glycerol 3-phosphate [periplasm]

198. sn-Glycerol 3-phosphate transport via ABC system, periplasmatic, EC 3.6.3.20
   ATP [cytosol] + Glycerol 3-phosphate [periplasm] + Water [cytosol] -> ADP [cytosol] + Glycerol 3-phosphate [cytosol] + proton [cytosol] + hydrogenphosphate [cytosol]

199. glycerol-3-phosphate transport in via proton symport irreversible, periplasmatic
   Glycerol 3-phosphate [periplasm] + proton [periplasm] -> Glycerol 3-phosphate [cytosol] + proton [cytosol]

200. Gly-Cys diffusion extracellular to periplasm
   Gly-Cys [extracellular space] <-> Gly-Cys [periplasm]

Subsystem: Transport, periplasmatic